Path2Models BMID000000141349: Valine, leucine and isoleucine degradation
Organism: Clostridium acetobutylicum DSM 1731
12 reactions and 12 genes.
The model assigns no subsystems; reactions are grouped by the KEGG pathway of their KEGG reaction, so a group may be only a fragment of its pathway. Arrows are two-way because the pipeline did not curate directions.

reaction | equation | compartment | EC | gene rule | PMID
Acetyl-CoA:acetyl-CoA C-acetyltransferase | CoA + acetoacetyl-CoA(4-) <-> 2 acetyl-CoA(4-) | intracellular | 2.3.1.16, 2.3.1.9 | SMB_RS14730 or SMB_RS19565 | -
2-methylpropanoyl-CoA:(acceptor) 2,3-oxidoreductase | AH2 + methacrylyl-CoA <-> isobutyryl-CoA + an oxidized electron acceptor | intracellular | 1.3.8.1, 1.3.8.7, 1.3.99.-, 1.3.99.12 | SMB_RS13915 | -
(S)-2-methylbutanoyl-CoA:acceptor 2,3-oxidoreductase | AH2 + 2-methylbut-2-enoyl-CoA <-> 2-methylbutanoyl-CoA + an oxidized electron acceptor | intracellular | 1.3.8.1, 1.3.8.7, 1.3.99.12, 1.3.99.2, 1.3.99.3 | SMB_RS13915 | -
L-Isoleucine:oxygen oxidoreductase (deaminating) | H2O + L-isoleucine zwitterion + dioxygen <-> NH4(+) + hydrogen peroxide + (S)-3-methyl-2-oxovalerate | intracellular | 1.4.3.2 | SMB_RS07665 or SMB_RS11390 | -
L-Isoleucine:2-oxoglutarate aminotransferase | 2-oxoglutarate + L-isoleucine zwitterion <-> (S)-3-methyl-2-oxovalerate + L-glutamate | intracellular | 2.6.1.42, 2.6.1.67 | SMB_RS07665 or SMB_RS11390 or MetaCyc_GIVN_1549_MONOMER or MetaCyc_GIVN_2297_MONOMER | -
L-Valine:2-oxoglutarate aminotransferase | 3-methyl-2-oxobutanoate + L-glutamate <-> L-valine zwitterion + 2-oxoglutarate | intracellular | 2.6.1.42, 2.6.1.6 | SMB_RS07665 or SMB_RS11390 or MetaCyc_GIVN_1549_MONOMER or MetaCyc_GIVN_2297_MONOMER | -
L-3-amino-isobutanoate:2-oxoglutarate aminotransferase | 2-oxoglutarate + (S)-3-aminoisobutyric acid zwitterion <-> L-glutamate + (S)-methylmalonate semialdehyde | intracellular | 2.6.1.22 | gabT or MetaCyc_GIVN_417_MONOMER | -
3-Hydroxy-2-methylpropanoate:NAD+ oxidoreductase | 3-hydroxy-2-isobutyrate + NAD(+) <-> H(+) + NADH(2-) + (S)-methylmalonate semialdehyde | intracellular | 1.1.1.31, 1.1.1.35 | MetaCyc_GIVN_3462_MONOMER | -
L-leucine:NAD+ oxidoreductase (deaminating) | H(+) + NADH(2-) + NH4(+) + 4-methyl-2-oxopentanoate <-> L-leucine zwitterion + H2O + NAD(+) | intracellular | 1.4.1.9 | SMB_RS07665 or SMB_RS11390 | -
L-Leucine:2-oxoglutarate aminotransferase | 4-methyl-2-oxopentanoate + L-glutamate <-> L-leucine zwitterion + 2-oxoglutarate | intracellular | 2.6.1.42, 2.6.1.6, 2.6.1.67 | SMB_RS07665 or SMB_RS11390 or MetaCyc_GIVN_1549_MONOMER or MetaCyc_GIVN_2297_MONOMER | -
L-Valine:NAD+ oxidoreductase(deaminating) | H(+) + NADH(2-) + NH4(+) + 3-methyl-2-oxobutanoate <-> L-valine zwitterion + H2O + NAD(+) | intracellular | 1.4.1.23, 1.4.1.9 | SMB_RS07665 or SMB_RS11390 | -
enzyme N6-(dihydrolipoyl)lysine:NAD+ oxidoreductase | H(+) + NADH(2-) + Enzyme N6-(lipoyl)lysine <-> dihydrolipoylprotein + NAD(+) | intracellular | 1.8.1.4 | SMB_RS12560 or SMB_RS12565 | -